m9-EX_glc__D_e10.0-EX_gly_e3.33Context_Model (extrevaro/e-merlin): Pyruvate metabolism
Organism: Escherichia coli str. K-12 substr. MG1655
9 reactions and 38 genes.
The model file names no subsystems; reactions are grouped by the subsystem or pathway that their identifiers have in BiGG, VMH, KEGG or MetaCyc, so a group may be only a fragment of its pathway.

- Acetate + ATP C10H12N5O13P3 ⇌ Acetyl phosphate + ADP C10H12N5O10P2 in the cytosol. Acetate kinase (EC 2.7.2.1, 2.7.2.15), encoded by purT or ackA or tdcD.
- Acetyl-CoA + Phosphate ⇌ Acetyl phosphate + CoA in the cytosol. Phosphotransacetylase (EC 2.3.1.8), encoded by pta or eutD.
- Ethanol + NAD+ ⇌ Acetaldehyde + H+ + NADH in the cytosol. Alcohol dehydrogenase (ethanol) (EC 1.1.1.1, 1.1.1.71), encoded by frmA or adhE or adhP.
- Acetaldehyde + CoA + NAD+ ⇌ Acetyl-CoA + H+ + NADH in the cytosol. Acetaldehyde dehydrogenase (acetylating) (EC 1.2.1.10), encoded by mhpF or adhE.
- CoA + 2 Flavodoxin semi oxidized + Pyruvate ⇌ Acetyl-CoA + CO2 + 2 Flavodoxin reduced + H+ in the cytosol. Pyruvate synthase, encoded by (fldA and ydbK) or (ydbK and fldB).
- D-Lactate + NAD+ ⇌ H+ + NADH + Pyruvate in the cytosol. D-lactate dehydrogenase (EC 1.1.1.28), encoded by ldhA or dld.
- CoA + Pyruvate → Acetyl-CoA + Formate in the cytosol. Pyruvate formate lyase (EC 2.3.1.54), encoded by (pflA and pflB) or (pflA and tdcE) or (pflD and pflC) or (pflA and pflB and grcA).
- Formate + H+ → CO2 + Hydrogen in the cytosol. Formate-hydrogen lyase, encoded by (hycG and hycF and hycE and hycD and hycC and hycB and fdhF) or (hyfA and hyfB and hyfC and hyfD and hyfE and hyfF and hyfG and hyfH and hyfI and hyfJ and fdhF). Closed in the default model.
- H+ + Oxaloacetate → CO2 + Pyruvate in the cytosol. Oxaloacetate decarboxylase (EC 1.1.1.38, 1.1.1.40, 4.1.1.3), encoded by eda.

Genes: mhpF, adhE, purT, ackA, tdcD, frmA, adhP, hycG, hycF, hycE, hycD, hycC, hycB, fdhF, hyfA, hyfB, hyfC, hyfD, hyfE, hyfF, hyfG, hyfH, hyfI, hyfJ, ldhA, dld, eda, pflA, pflB, tdcE, pflD, pflC, grcA, fldA, ydbK, fldB, pta, eutD